MetaCyc:CMP phosphorylation in an organism or community that the file does not name
Subsystem of Model Exported from COBRA Toolbox (emilpaulitz/PCM), a genome-scale metabolic model of an organism or community that the file does not name. It holds 3 reactions and 1 gene.

reaction | equation | compartment | EC | gene rule | PMID
ATP:CMP phosphotransferase | Adenosine 5-triphosphate + Cytidine 5-monophosphate + 0.448197 prot_standard → Adenosine 5-diphosphate + CDP | chloroplast | 2.7.4.14, 2.7.4.25 | - | -
ATP:CMP phosphotransferase (reversible) | Adenosine 5-diphosphate + CDP + 0.448197 prot_standard → Adenosine 5-triphosphate + Cytidine 5-monophosphate | chloroplast | 2.7.4.14, 2.7.4.25 | - | -
ATP:CDP phosphotransferase | Adenosine 5-triphosphate + CDP + 0.00284732 prot_G01474 → Adenosine 5-diphosphate + Cytidine triphosphate | chloroplast | 2.7.4.6 | ATAre_1_5G61000 | -